# Microbial metabolism in diverse environments - Arthrobacter sp. MN05-02
KEGG pathway artm01120
Organism: Arthrobacter sp. MN05-02 (Prokaryotes > Bacteria > Actinomycetota > Arthrobacter)
Projected from a reference pathway through KEGG orthologs, so not all of it need apply to this organism.
Only part of this genome's gene assignments is listed here.
Class: Pathway map

## Pentose phosphate pathway, oxidative phase, glucose-6P => ribulose-5P (module M00006, complete in this genome)
1. beta-D-Glucose 6-phosphate <=> D-Glucono-1,5-lactone 6-phosphate. beta-D-Glucose 6-phosphate + NADP+ <=> D-Glucono-1,5-lactone 6-phosphate + NADPH + H+ (R02736, EC 1.1.1.363, 1.1.1.49). Catalysed by glucose-6-phosphate 1-dehydrogenase: zwf (MN0502_19250). Alternatively: beta-D-Glucose 6-phosphate + NAD+ <=> D-Glucono-1,5-lactone 6-phosphate + NADH + H+ (R10907, EC 1.1.1.363). Catalysed by glucose-6-phosphate 1-dehydrogenase: zwf.
2. D-Glucono-1,5-lactone 6-phosphate <=> 6-Phospho-D-gluconate. D-Glucono-1,5-lactone 6-phosphate + H2O <=> 6-Phospho-D-gluconate (R02035, EC 3.1.1.31). Catalysed by 6-phosphogluconolactonase: pgl (MN0502_16160).
3. 6-Phospho-D-gluconate <=> D-Ribulose 5-phosphate. 6-Phospho-D-gluconate + NADP+ <=> D-Ribulose 5-phosphate + CO2 + NADPH + H+ (R01528, EC 1.1.1.44). Catalysed by 6-phosphogluconate dehydrogenase: MN0502_18910. Alternatively: 6-Phospho-D-gluconate + NAD+ <=> D-Ribulose 5-phosphate + CO2 + NADH + H+ (R10221, EC 1.1.1.343). Catalysed by 6-phosphogluconate dehydrogenase: MN0502_18910.

## Phosphate acetyltransferase-acetate kinase pathway, acetyl-CoA => acetate (module M00579, complete in this genome)
1. Acetyl-CoA <=> Acetyl phosphate. Acetyl-CoA + Orthophosphate <=> CoA + Acetyl phosphate (R00230, EC 2.3.1.8). Catalysed by phosphate acetyltransferase: MN0502_01420.
2. Acetyl phosphate <=> Acetate. ATP + Acetate <=> ADP + Acetyl phosphate (R00315, EC 2.7.2.1). Catalysed by acetate kinase: ackA (MN0502_01410).

## Pentose phosphate pathway (Pentose phosphate cycle) (module M00004, partly present)
1. beta-D-Glucose 6-phosphate <=> D-Glucono-1,5-lactone 6-phosphate. Reaction R02736 (zwf), as in step 1 of module M00006. Alternatively: Reaction R10907 (zwf), as in step 1 of module M00006.
2. D-Glucono-1,5-lactone 6-phosphate <=> 6-Phospho-D-gluconate. Reaction R02035 (pgl), as in step 2 of module M00006.
3. 6-Phospho-D-gluconate <=> D-Ribulose 5-phosphate. Reaction R01528 (MN0502_18910), as in step 3 of module M00006. Alternatively: Reaction R10221 (MN0502_18910), as in step 3 of module M00006.
4. D-Ribulose 5-phosphate <=> D-Xylulose 5-phosphate (R01529, EC 5.1.3.1). Catalysed by ribulose-phosphate 3-epimerase: rpe (MN0502_18280).
5. From the product of step 3: D-Ribulose 5-phosphate <=> D-Ribose 5-phosphate. Reaction R01056.
6. D-Ribose 5-phosphate + D-Xylulose 5-phosphate <=> Sedoheptulose 7-phosphate + D-Glyceraldehyde 3-phosphate. Reaction R01641.
7. Sedoheptulose 7-phosphate + D-Glyceraldehyde 3-phosphate <=> D-Erythrose 4-phosphate + D-Fructose 6-phosphate (R08575, EC 2.2.1.2). Catalysed by transaldolase: talA (MN0502_16220).
8. D-Erythrose 4-phosphate + D-Xylulose 5-phosphate <=> D-Fructose 6-phosphate + D-Glyceraldehyde 3-phosphate. Reaction R01067.
9. D-Fructose 6-phosphate <=> alpha-D-Glucose 6-phosphate. alpha-D-Glucose 6-phosphate <=> D-Fructose 6-phosphate (R13199, EC 5.3.1.9). Catalysed by glucose-6-phosphate isomerase: pgi (MN0502_16210).
10. alpha-D-Glucose 6-phosphate <=> beta-D-Glucose 6-phosphate (R02739, EC 5.3.1.9). Catalysed by glucose-6-phosphate isomerase: pgi.

## Formaldehyde assimilation, ribulose monophosphate pathway (module M00345, partly present)
1. D-Ribulose 5-phosphate + Formaldehyde <=> D-arabino-Hex-3-ulose 6-phosphate. Reaction R05338.
2. D-arabino-Hex-3-ulose 6-phosphate <=> D-Fructose 6-phosphate. Reaction R05339.
3. D-Fructose 6-phosphate <=> D-Fructose 1,6-bisphosphate. ATP + D-Fructose 6-phosphate <=> ADP + D-Fructose 1,6-bisphosphate (R00756, EC 2.7.1.11). Catalysed by ATP-dependent phosphofructokinase / diphosphate-dependent phosphofructokinase: pfkA (MN0502_25680).
4. D-Fructose 1,6-bisphosphate <=> D-Glyceraldehyde 3-phosphate. D-Fructose 1,6-bisphosphate <=> Glycerone phosphate + D-Glyceraldehyde 3-phosphate (R01068, EC 4.1.2.13). Catalysed by fructose-bisphosphate aldolase, class II: fba (MN0502_03680), fbaA (MN0502_07590).

## Further reactions
* Fumarate <=> (S)-Malate. (S)-Malate <=> Fumarate + H2O (R01082, EC 4.2.1.2). Catalysed by fumarate hydratase, class II: fumC (MN0502_09570).
* Acetoacetyl-CoA <=> Acetyl-CoA. 2 Acetyl-CoA <=> CoA + Acetoacetyl-CoA (R00238, EC 2.3.1.16). Catalysed by acetyl-CoA acyltransferase: fadA (MN0502_18470).
* Phosphoenolpyruvate <=> Oxaloacetate. Orthophosphate + Oxaloacetate <=> H2O + Phosphoenolpyruvate + CO2 (R00345, EC 4.1.1.31). Catalysed by phosphoenolpyruvate carboxylase: ppc (MN0502_04330).
* Succinate <=> Succinyl-CoA. ATP + Succinate + CoA <=> ADP + Orthophosphate + Succinyl-CoA (R00405, EC 6.2.1.5). Catalysed by succinyl-CoA synthetase alpha subunit: sucD (MN0502_06050); succinyl-CoA synthetase beta subunit: sucC (MN0502_06040).
* 2-Oxoglutarate <=> L-Glutamate. L-Glutamate + NADP+ + H2O <=> 2-Oxoglutarate + Ammonia + NADPH + H+ (R00248, EC 1.4.1.13, 1.4.1.4). Catalysed by glutamate dehydrogenase (NADP+): MN0502_27210; glutamate synthase (NADPH) small chain: gltD (MN0502_15710).
* 3-Phospho-D-glycerate <=> 3-Phospho-D-glyceroyl phosphate. ATP + 3-Phospho-D-glycerate <=> ADP + 3-Phospho-D-glyceroyl phosphate (R01512, EC 2.7.2.3). Catalysed by phosphoglycerate kinase: pgk (MN0502_16130).
* D-Erythrose 4-phosphate + Glycerone phosphate <=> Sedoheptulose 1,7-bisphosphate. Sedoheptulose 1,7-bisphosphate <=> Glycerone phosphate + D-Erythrose 4-phosphate (R01829, EC 4.1.2.13). Catalysed by fructose-bisphosphate aldolase, class II: fba, fbaA.
* Glutaryl-CoA <=> Crotonoyl-CoA. Glutaryl-CoA + Electron-transferring flavoprotein <=> Crotonoyl-CoA + Reduced electron-transferring flavoprotein + CO2 (R02488, EC 1.3.8.6). Catalysed by glutaryl-CoA dehydrogenase: gcdH_1 (MN0502_04320), gcdH_2 (MN0502_11560).
* Glycine <=> L-Serine. 5,10-Methylenetetrahydrofolate + Glycine + H2O <=> Tetrahydrofolate + L-Serine (R00945, EC 2.1.2.1). Catalysed by glycine hydroxymethyltransferase: glyA (MN0502_08930).
* D-Glycerate <=> 2-Phospho-D-glycerate. D-Glycerate + ATP <=> 2-Phospho-D-glycerate + ADP (R08572, EC 2.7.1.165). Catalysed by glycerate 2-kinase: MN0502_00660, MN0502_15280.
* 2-Phospho-D-glycerate <=> Phosphoenolpyruvate. 2-Phospho-D-glycerate <=> Phosphoenolpyruvate + H2O (R00658, EC 4.2.1.11). Catalysed by enolase 1/2/3: eno1 (MN0502_09210).
* Phenylacetyl-CoA <=> 2-(1,2-Epoxy-1,2-dihydrophenyl)acetyl-CoA. Phenylacetyl-CoA + Oxygen + NADPH + H+ <=> 2-(1,2-Epoxy-1,2-dihydrophenyl)acetyl-CoA + H2O + NADP+ (R09838, EC 1.14.13.149). Catalysed by ring-1,2-phenylacetyl-CoA epoxidase subunit PaaA: paaA (MN0502_27380); ring-1,2-phenylacetyl-CoA epoxidase subunit PaaB: MN0502_27370; ring-1,2-phenylacetyl-CoA epoxidase subunit PaaD: MN0502_27350; ring-1,2-phenylacetyl-CoA epoxidase subunit PaaE: paaE (MN0502_27340).
* 3-Oxoadipyl-CoA <=> Succinyl-CoA. Succinyl-CoA + Acetyl-CoA <=> CoA + 3-Oxoadipyl-CoA (R00829, EC 2.3.1.16). Catalysed by acetyl-CoA acyltransferase: fadA.
* Acetate <=> Acetyl-CoA. ATP + Acetate + CoA <=> AMP + Diphosphate + Acetyl-CoA (R00235, EC 6.2.1.1). Catalysed by acetyl-CoA synthetase: acs (MN0502_03920), acsA (MN0502_28020).
* Formate + Tetrahydrofolate <=> 10-Formyltetrahydrofolate. Tetrahydrofolate + Formate + ATP <=> ADP + Orthophosphate + 10-Formyltetrahydrofolate (R00943, EC 6.3.4.3). Catalysed by formate--tetrahydrofolate ligase: fhs (MN0502_33490).
* 10-Formyltetrahydrofolate <=> 5,10-Methenyltetrahydrofolate. 5,10-Methenyltetrahydrofolate + H2O <=> 10-Formyltetrahydrofolate + H+ (R01655, EC 3.5.4.9). Catalysed by methylenetetrahydrofolate dehydrogenase (NADP+) / methenyltetrahydrofolate cyclohydrolase: folD (MN0502_08940).
* 5,10-Methenyltetrahydrofolate <=> 5,10-Methylenetetrahydrofolate. 5,10-Methylenetetrahydrofolate + NADP+ <=> 5,10-Methenyltetrahydrofolate + NADPH (R01220, EC 1.5.1.5). Catalysed by methylenetetrahydrofolate dehydrogenase (NADP+) / methenyltetrahydrofolate cyclohydrolase: folD.
* L-Aspartate <=> 4-Phospho-L-aspartate. ATP + L-Aspartate <=> ADP + 4-Phospho-L-aspartate (R00480, EC 2.7.2.4). Catalysed by aspartate kinase: MN0502_04090.
* 4-Phospho-L-aspartate <=> L-Aspartate 4-semialdehyde. L-Aspartate 4-semialdehyde + Orthophosphate + NADP+ <=> 4-Phospho-L-aspartate + NADPH + H+ (R02291, EC 1.2.1.11). Catalysed by aspartate-semialdehyde dehydrogenase: asd (MN0502_25850).
* Nitrite <=> Nitrate. Nitrite + Acceptor + H2O <=> Nitrate + Reduced acceptor (R00798, EC 1.7.99.-). Catalysed by assimilatory nitrate reductase electron transfer subunit: nasC (MN0502_24870).
* Nitrite <=> Ammonia. Ammonia + 3 NAD+ + 2 H2O <=> Nitrite + 3 NADH + 3 H+ (R00787, EC 1.7.1.15). Catalysed by nitrite reductase (NADH) small subunit: nirD-2 (MN0502_24910).
* (S)-Malate <=> Oxaloacetate. (S)-Malate + Quinone <=> Oxaloacetate + Hydroquinone (R00361, EC 1.1.5.4). Catalysed by malate dehydrogenase (quinone): mqo (MN0502_20510).
* Acetaldehyde <=> Acetate. Acetaldehyde + NADP+ + H2O <=> Acetate + NADPH + H+ (R00711, EC 1.2.1.-). Catalysed by aldehyde dehydrogenase: MN0502_26520.
* Pyruvate <=> Acetyl-CoA. Pyruvate + CoA + NAD+ <=> Acetyl-CoA + CO2 + NADH + H+ (R00209, EC 1.2.1.104). Catalysed by pyruvate dehydrogenase E1 component: aceE (MN0502_18980); dihydrolipoyl dehydrogenase: pdhD (MN0502_13830).
* Oxaloacetate <=> Phosphoenolpyruvate. GTP + Oxaloacetate <=> GDP + Phosphoenolpyruvate + CO2 (R00431, EC 4.1.1.32). Catalysed by phosphoenolpyruvate carboxykinase (GTP): pckA (MN0502_04590).
* Oxaloacetate <=> Phosphoenolpyruvate. ITP + Oxaloacetate <=> IDP + Phosphoenolpyruvate + CO2 (R00726, EC 4.1.1.32). Catalysed by phosphoenolpyruvate carboxykinase (GTP): pckA.
* L-Glutamate <=> L-Glutamine. 2 L-Glutamate + NADP+ <=> L-Glutamine + 2-Oxoglutarate + NADPH + H+ (R00114, EC 1.4.1.13). Catalysed by glutamate synthase (NADPH) small chain: gltD.
* 2-Oxoglutarate <=> Succinyl-CoA. 2-Oxoglutarate + CoA + NAD+ <=> Succinyl-CoA + CO2 + NADH + H+ (R08549, EC 1.2.1.105). Catalysed by dihydrolipoyl dehydrogenase: pdhD; multifunctional 2-oxoglutarate metabolism enzyme: kgd (MN0502_21570).
* L-Glutamyl-tRNA(Glu) <=> (S)-4-Amino-5-oxopentanoate. L-Glutamyl-tRNA(Glu) + NADPH + H+ <=> (S)-4-Amino-5-oxopentanoate + tRNA(Glu) + NADP+ (R04109, EC 1.2.1.70). Catalysed by glutamyl-tRNA reductase: hemA (MN0502_22820).
* (S)-4-Amino-5-oxopentanoate <=> 5-Aminolevulinate. 5-Aminolevulinate <=> (S)-4-Amino-5-oxopentanoate (R02272, EC 5.4.3.8). Catalysed by glutamate-1-semialdehyde 2,1-aminomutase: hemL (MN0502_22740).
* 5-Aminolevulinate <=> Porphobilinogen. 2 5-Aminolevulinate <=> Porphobilinogen + 2 H2O (R00036, EC 4.2.1.24). Catalysed by porphobilinogen synthase: hemB (MN0502_22750).
* Porphobilinogen <=> Hydroxymethylbilane. 4 Porphobilinogen + H2O <=> Hydroxymethylbilane + 4 Ammonia (R00084, EC 2.5.1.61). Catalysed by hydroxymethylbilane synthase: hemC1 (MN0502_22770).
* 3-Phospho-D-glycerate <=> 3-Phosphonooxypyruvate. 3-Phospho-D-glycerate + NAD+ <=> 3-Phosphonooxypyruvate + NADH + H+ (R01513, EC 1.1.1.95). Catalysed by D-3-phosphoglycerate dehydrogenase / 2-oxoglutarate reductase: MN0502_20190.
* D-Fructose 6-phosphate <=> D-Erythrose 4-phosphate. D-Fructose 6-phosphate + Orthophosphate <=> Acetyl phosphate + D-Erythrose 4-phosphate + H2O (R00761, EC 4.1.2.22). Catalysed by xylulose-5-phosphate/fructose-6-phosphate phosphoketolase: xfp (MN0502_00440).
* D-Fructose 6-phosphate <=> D-Fructose 1,6-bisphosphate. Diphosphate + D-Fructose 6-phosphate <=> Orthophosphate + D-Fructose 1,6-bisphosphate (R00764, EC 2.7.1.90). Catalysed by ATP-dependent phosphofructokinase / diphosphate-dependent phosphofructokinase: pfkA.
* D-Ribose 5-phosphate <=> 5-Phospho-alpha-D-ribose 1-diphosphate. ATP + D-Ribose 5-phosphate <=> AMP + 5-Phospho-alpha-D-ribose 1-diphosphate (R01049, EC 2.7.6.1). Catalysed by ribose-phosphate pyrophosphokinase: prs (MN0502_10070).
* L-Serine <=> 5,10-Methylenetetrahydromethanopterin. L-Serine + 5,6,7,8-Tetrahydromethanopterin <=> 5,10-Methylenetetrahydromethanopterin + Glycine + H2O (R09099, EC 2.1.2.1). Catalysed by glycine hydroxymethyltransferase: glyA.
* 2-Phospho-D-glycerate <=> 3-Phospho-D-glycerate (R01518, EC 5.4.2.11). Catalysed by 2,3-bisphosphoglycerate-dependent phosphoglycerate mutase: gpmA (MN0502_05240).
* alpha-D-Glucose 6-phosphate <=> beta-D-Fructose 6-phosphate (R02740, EC 5.3.1.9). Catalysed by glucose-6-phosphate isomerase: pgi.
* Formaldehyde <=> Formate. Formaldehyde + NAD+ + H2O <=> Formate + NADH + H+ (R00604, EC 1.2.1.46). Catalysed by glutathione-independent formaldehyde dehydrogenase: fdh (MN0502_06250).
* S-(Hydroxymethyl)glutathione <=> S-Formylglutathione. S-(Hydroxymethyl)glutathione + NAD+ <=> S-Formylglutathione + NADH + H+ (R06983, EC 1.1.1.284). Catalysed by S-(hydroxymethyl)glutathione dehydrogenase / alcohol dehydrogenase: MN0502_07220.
* D-Gluconic acid <=> 6-Phospho-D-gluconate. ATP + D-Gluconic acid <=> ADP + 6-Phospho-D-gluconate (R01737, EC 2.7.1.12). Catalysed by gluconokinase: gntK (MN0502_32730).
* L-Aspartate 4-semialdehyde <=> (2S,4S)-4-Hydroxy-2,3,4,5-tetrahydrodipicolinate. L-Aspartate 4-semialdehyde + Pyruvate <=> (2S,4S)-4-Hydroxy-2,3,4,5-tetrahydrodipicolinate + H2O (R10147, EC 4.3.3.7). Catalysed by 4-hydroxy-tetrahydrodipicolinate synthase: dapA2 (MN0502_12280), dapA3 (MN0502_16270).
* 2-Oxohept-3-enedioate <=> 2,4-Dihydroxyhept-2-enedioate. 2-Oxohept-3-enedioate + H2O <=> 2,4-Dihydroxyhept-2-enedioate (R04132, EC 4.2.1.-). Catalysed by 2-oxo-hept-3-ene-1,7-dioate hydratase: hpcG (MN0502_31120).
* 3-Oxopimeloyl-CoA <=> Glutaryl-CoA. 3-Oxopimeloyl-CoA + CoA <=> Glutaryl-CoA + Acetyl-CoA (R05586, EC 2.3.1.16). Catalysed by acetyl-CoA acyltransferase: fadA.
* Thiosulfate <=> Sulfite. Thiosulfate + Cyanide ion <=> Sulfite + Thiocyanate (R01931, EC 2.8.1.1). Catalysed by thiosulfate/3-mercaptopyruvate sulfurtransferase: MN0502_18360.
* D-Glucose 1-phosphate <=> UDP-glucose. UTP + D-Glucose 1-phosphate <=> Diphosphate + UDP-glucose (R00289, EC 2.7.7.9). Catalysed by UTP--glucose-1-phosphate uridylyltransferase: MN0502_23730.
* O-Phospho-L-serine <=> L-Serine. O-Phospho-L-serine + H2O <=> L-Serine + Orthophosphate (R00582, EC 3.1.3.3). Catalysed by phosphoserine phosphatase: MN0502_16460.
* Ethanol <=> Acetaldehyde. Ethanol + NADP+ <=> Acetaldehyde + NADPH + H+ (R00746, EC 1.1.1.2). Catalysed by alcohol dehydrogenase (NADP+): adh (MN0502_17150).
* Ethanol <=> Acetaldehyde. Ethanol + NAD+ <=> Acetaldehyde + NADH + H+ (R00754, EC 1.1.1.1). Catalysed by alcohol dehydrogenase: MN0502_03180; S-(hydroxymethyl)glutathione dehydrogenase / alcohol dehydrogenase: MN0502_07220.
* D-Fructose 1-phosphate <=> Glycerone phosphate. D-Fructose 1-phosphate <=> Glycerone phosphate + D-Glyceraldehyde (R02568, EC 4.1.2.13). Catalysed by fructose-bisphosphate aldolase, class II: fba, fbaA.
* Pyridoxamine <=> Pyridoxal. Pyridoxamine + H2O + Oxygen <=> Pyridoxal + Ammonia + Hydrogen peroxide (R01710, EC 1.4.3.5). Catalysed by pyridoxamine 5'-phosphate oxidase: pdxH (MN0502_30570).
* Pyridoxine <=> Pyridoxal. Pyridoxine + Oxygen <=> Pyridoxal + Hydrogen peroxide (R01711, EC 1.4.3.5). Catalysed by pyridoxamine 5'-phosphate oxidase: pdxH.
* L-Homoserine <=> O-Phospho-L-homoserine. ATP + L-Homoserine <=> ADP + O-Phospho-L-homoserine (R01771, EC 2.7.1.39). Catalysed by homoserine kinase: thrB (MN0502_21270).
* L-Homoserine <=> L-Aspartate 4-semialdehyde. L-Homoserine + NAD+ <=> L-Aspartate 4-semialdehyde + NADH + H+ (R01773, EC 1.1.1.3). Catalysed by homoserine dehydrogenase: thrA (MN0502_21290).
* L-Homoserine <=> L-Aspartate 4-semialdehyde. L-Homoserine + NADP+ <=> L-Aspartate 4-semialdehyde + NADPH + H+ (R01775, EC 1.1.1.3). Catalysed by homoserine dehydrogenase: thrA.
* L-Homoserine <=> O-Succinyl-L-homoserine. Succinyl-CoA + L-Homoserine <=> CoA + O-Succinyl-L-homoserine (R01777, EC 2.3.1.46). Catalysed by homoserine O-acetyltransferase/O-succinyltransferase: metX (MN0502_11330).
* L-Rhamnose <=> L-Rhamnulose (R02437, EC 5.3.1.14). Catalysed by L-rhamnose isomerase / sugar isomerase: rhaI (MN0502_31400).
* L-Rhamnulose <=> L-Rhamnulose 1-phosphate. ATP + L-Rhamnulose <=> ADP + L-Rhamnulose 1-phosphate (R03014, EC 2.7.1.5). Catalysed by rhamnulokinase: MN0502_31420.
* LL-2,6-Diaminoheptanedioate <=> meso-2,6-Diaminoheptanedioate (R02735, EC 5.1.1.7). Catalysed by diaminopimelate epimerase: dapF (MN0502_12410).
* meso-2,6-Diaminoheptanedioate <=> L-Lysine. meso-2,6-Diaminoheptanedioate <=> L-Lysine + CO2 (R00451, EC 4.1.1.20). Catalysed by diaminopimelate decarboxylase: lysA (MN0502_21300).
* D-Fructose <=> D-Fructose 1-phosphate. Protein N(pi)-phospho-L-histidine + D-Fructose <=> Protein histidine + D-Fructose 1-phosphate (R03232, EC 2.7.1.202). Catalysed by fructose PTS system EIIA component: fruB (MN0502_23830).
* 3-Hydroxy-3-(4-methylpent-3-en-1-yl)glutaryl-CoA <=> 7-Methyl-3-oxo-6-octenoyl-CoA. 3-Hydroxy-3-(4-methylpent-3-en-1-yl)glutaryl-CoA <=> 7-Methyl-3-oxo-6-octenoyl-CoA + Acetate (R08090, EC 4.1.3.4). Catalysed by hydroxymethylglutaryl-CoA lyase: MN0502_02800.
* 7-Methyl-3-oxo-6-octenoyl-CoA <=> 5-Methylhex-4-enoyl-CoA + Acetyl-CoA. 7-Methyl-3-oxo-6-octenoyl-CoA + CoA <=> 5-Methylhex-4-enoyl-CoA + Acetyl-CoA (R08091, EC 2.3.1.16). Catalysed by acetyl-CoA acyltransferase: fadA.
* 5-Methyl-3-oxo-4-hexenoyl-CoA <=> 3-Methylcrotonyl-CoA. 5-Methyl-3-oxo-4-hexenoyl-CoA + CoA <=> 3-Methylcrotonyl-CoA + Acetyl-CoA (R08095, EC 2.3.1.16). Catalysed by acetyl-CoA acyltransferase: fadA.
* O-Phospho-L-serine <=> 3-Phosphonooxypyruvate. O-Phospho-L-serine + 2-Oxoglutarate <=> 3-Phosphonooxypyruvate + L-Glutamate (R04173, EC 2.6.1.52). Catalysed by phosphoserine aminotransferase: serC (MN0502_05870).
* 2,3,4,5-Tetrahydrodipicolinate <=> N-Succinyl-2-L-amino-6-oxoheptanedioate. Succinyl-CoA + 2,3,4,5-Tetrahydrodipicolinate + H2O <=> CoA + N-Succinyl-2-L-amino-6-oxoheptanedioate (R04365, EC 2.3.1.117). Catalysed by 2,3,4,5-tetrahydropyridine-2,6-dicarboxylate N-succinyltransferase: dapD (MN0502_23120).
* trans-3-Chloro-2-propene-1-ol <=> trans-3-Chloroallyl aldehyde. trans-3-Chloro-2-propene-1-ol + NAD+ <=> trans-3-Chloroallyl aldehyde + NADH + H+ (R05233, EC 1.1.1.1). Catalysed by alcohol dehydrogenase: MN0502_03180; S-(hydroxymethyl)glutathione dehydrogenase / alcohol dehydrogenase: MN0502_07220.
* cis-3-Chloro-2-propene-1-ol <=> cis-3-Chloroallyl aldehyde. cis-3-Chloro-2-propene-1-ol + NAD+ <=> cis-3-Chloroallyl aldehyde + NADH + H+ (R05234, EC 1.1.1.1). Catalysed by alcohol dehydrogenase: MN0502_03180; S-(hydroxymethyl)glutathione dehydrogenase / alcohol dehydrogenase: MN0502_07220.
* Benzoylacetyl-CoA <=> Benzoyl-CoA. Benzoylacetyl-CoA + CoA <=> Benzoyl-CoA + Acetyl-CoA (R05506, EC 2.3.1.16). Catalysed by acetyl-CoA acyltransferase: fadA.
* Urea-1-carboxylate <=> CO2. Urea-1-carboxylate + H2O <=> 2 CO2 + 2 Ammonia (R00005, EC 3.5.1.54). Catalysed by allophanate hydrolase: MN0502_01600.
* D-Mannonate <=> 2-Dehydro-3-deoxy-D-gluconate. D-Mannonate <=> 2-Dehydro-3-deoxy-D-gluconate + H2O (R05606, EC 4.2.1.8). Catalysed by mannonate dehydratase: MN0502_31900.
* 1-Hydroxymethylnaphthalene <=> 1-Naphthaldehyde. 1-Hydroxymethylnaphthalene + NAD+ <=> 1-Naphthaldehyde + NADH + H+ (R06917, EC 1.1.1.1). Catalysed by alcohol dehydrogenase: MN0502_03180; S-(hydroxymethyl)glutathione dehydrogenase / alcohol dehydrogenase: MN0502_07220.
* (2-Naphthyl)methanol <=> 2-Naphthaldehyde. (2-Naphthyl)methanol + NAD+ <=> 2-Naphthaldehyde + NADH + H+ (R06927, EC 1.1.1.1). Catalysed by alcohol dehydrogenase: MN0502_03180; S-(hydroxymethyl)glutathione dehydrogenase / alcohol dehydrogenase: MN0502_07220.
* 3,24-Dioxocholest-4-en-26-oyl-CoA <=> 3-Oxochol-4-en-24-oyl-CoA. 3,24-Dioxocholest-4-en-26-oyl-CoA + CoA <=> 3-Oxochol-4-en-24-oyl-CoA + Propanoyl-CoA (R13467, EC 2.3.1.16). Catalysed by acetyl-CoA acyltransferase: fadA.
* 3,22-Dioxochol-4-en-24-oyl-CoA <=> 3-Oxopregnene-20-carboxyl-CoA. 3,22-Dioxochol-4-en-24-oyl-CoA + CoA <=> 3-Oxopregnene-20-carboxyl-CoA + Acetyl-CoA (R13471, EC 2.3.1.16). Catalysed by acetyl-CoA acyltransferase: fadA.
* 3-[(3aS,4S,5R,7aS)-5-Hydroxy-7a-methyl-1-oxooctahydro-1H-inden-4-yl]-3-oxopropanoyl-CoA <=> (3aS,4S,5R,7aS)-5-Hydroxy-7a-methyl-1-oxooctahydro-1H-indene-4-carboxyl-CoA + Acetyl-CoA. 3-[(3aS,4S,5R,7aS)-5-Hydroxy-7a-methyl-1-oxooctahydro-1H-inden-4-yl]-3-oxopropanoyl-CoA + CoA <=> (3aS,4S,5R,7aS)-5-Hydroxy-7a-methyl-1-oxooctahydro-1H-indene-4-carboxyl-CoA + Acetyl-CoA (R13479, EC 2.3.1.16). Catalysed by acetyl-CoA acyltransferase: fadA.
* 9-Carboxy-6-methyl-3,7-dioxononanoyl-CoA <=> 7-Carboxy-4-methyl-5-oxoheptanoyl-CoA. 9-Carboxy-6-methyl-3,7-dioxononanoyl-CoA + CoA <=> 7-Carboxy-4-methyl-5-oxoheptanoyl-CoA + Acetyl-CoA (R13483, EC 2.3.1.16). Catalysed by acetyl-CoA acyltransferase: fadA.

## Other genes on the map
* prpB (MN0502_13000): methylisocitrate lyase [K03417; EC 4.1.3.30]

## Modules complete in this genome
* Pentose phosphate pathway, oxidative phase, glucose-6P => ribulose-5P (M00006)
* Pentose phosphate pathway, non-oxidative phase, fructose-6P => ribose-5P (M00007)
* Phosphate acetyltransferase-acetate kinase pathway, acetyl-CoA => acetate (M00579)
* Methylcitrate cycle (M00982)
